One subsystem of target_model_Cluster24_nrps (kaist-sbml/gem), a genome-scale metabolic model of an organism or community that the file does not name: 13 reactions and 16 genes.

1. phosphoribosylpyrophosphate synthetase, EC 2.7.6.1
   ATP + alpha-D-Ribose 5-phosphate <=> H+ + AMP + 5-Phospho-alpha-D-ribose 1-diphosphate  (cytoplasm)
   Genes: SVEN_RS14580

2. ATP phosphoribosyltransferase, EC 2.4.2.17
   ATP + 5-Phospho-alpha-D-ribose 1-diphosphate => 1-(5-Phosphoribosyl)-ATP + Diphosphate  (cytoplasm)
   Genes: SVEN_RS05030

3. phosphoribosyl-ATP pyrophosphatase, EC 3.6.1.31
   H2O + 1-(5-Phosphoribosyl)-ATP => Diphosphate + H+ + 1-(5-Phosphoribosyl)-AMP  (cytoplasm)
   Genes: SVEN_RS05035

4. phosphoribosyl-AMP cyclohydrolase, EC 3.5.4.19
   1-(5-Phosphoribosyl)-AMP + H2O => 1-(5-Phosphoribosyl)-5-[(5-phosphoribosylamino)methylideneamino]imidazole-4-carboxamide  (cytoplasm)
   Genes: SVEN_RS08330

5. 1-(5-phosphoribosyl)-5-[(5-phosphoribosylamino)methylideneamino)imidazole-4-carboxamide isomerase (irreversible)
   1-(5-Phosphoribosyl)-5-[(5-phosphoribosylamino)methylideneamino]imidazole-4-carboxamide => 5-[(5-phospho-1-deoxyribulos-1-ylamino)methylideneamino]-1-(5-phosphoribosyl)imidazole-4-carboxamide  (cytoplasm)
   Genes: SVEN_RS08360

6. Imidazole-glycerol-3-phosphate synthase, EC 2.4.2.-, 4.1.3.-, 4.3.2.
   L-Glutamine + 5-[(5-phospho-1-deoxyribulos-1-ylamino)methylideneamino]-1-(5-phosphoribosyl)imidazole-4-carboxamide => D-erythro-1-(Imidazol-4-yl)glycerol 3-phosphate + H+ + 5-Amino-1-(5-Phospho-D-ribosyl)imidazole-4-carboxamide + L-Glutamate  (cytoplasm)
   Genes: SVEN_RS08350 and SVEN_RS08365

7. imidazoleglycerol-phosphate dehydratase, EC 4.2.1.19
   D-erythro-1-(Imidazol-4-yl)glycerol 3-phosphate => H2O + 3-(Imidazol-4-yl)-2-oxopropyl phosphate  (cytoplasm)
   Genes: SVEN_RS08375

8. histidinol-phosphate transaminase, EC 2.6.1.9
   3-(Imidazol-4-yl)-2-oxopropyl phosphate + L-Glutamate => L-Histidinol phosphate + 2-Oxoglutarate  (cytoplasm)
   Genes: SVEN_RS07360 or SVEN_RS08380 or SVEN_RS18335

9. histidinol-phosphatase, EC 3.1.3.15
   L-Histidinol phosphate + H2O => L-Histidinol + Phosphate  (cytoplasm)
   Genes: SVEN_RS24135

10. histidinol dehydrogenase, EC 1.1.1.23
   2 NAD+ + H2O + L-Histidinol => L-Histidine + 2 NADH + 3 H+  (cytoplasm)
   Genes: SVEN_RS08385

11. histidase
   L-Histidine => Ammonium + Urocanate  (cytoplasm)
   Genes: SVEN_RS22855

12. urocanase, EC 4.2.1.49
   Urocanate + H2O => 4-Imidazolone-5-propanoate  (cytoplasm)
   Genes: SVEN_RS13940

13. imidazolonepropionase, EC 3.5.2, 3.5.2.7
   4-Imidazolone-5-propanoate + H2O => N-Formimidoyl-L-glutamate + H+  (cytoplasm)
   Genes: SVEN_RS13925

Subsystem: Histidine Metabolism